Inositol phosphate metabolism in Bacillus amyloliquefaciens subsp. plantarum UCMB5036
Subsystem of Path2Models BMID000000142244, a genome-scale metabolic model of Bacillus amyloliquefaciens subsp. plantarum UCMB5036. It holds 14 reactions and 11 genes.
The model assigns no subsystems; reactions are grouped by the KEGG pathway of their KEGG reaction, so a group may be only a fragment of its pathway. Arrows are two-way because the pipeline did not curate directions.

1. D-glyceraldehyde-3-phosphate aldose-ketose-isomerase, EC 5.3.1.1
   glycerone phosphate ⇌ D-glyceraldehyde 3-phosphate  (intracellular)
   Genes: BAM5036_3042

2. 1D-myo-Inositol 3-phosphate phosphohydrolase, EC 3.1.3.25
   H2O + 1D-myo-inositol 3-phosphate(2-) ⇌ myo-inositol + phosphate  (intracellular)
   Genes: BAM5036_0165 or BAM5036_1390

3. myo-Inositol:NAD+ 2-oxidoreductase, EC 1.1.1.18
   H(+) + NADH(2-) + 2,4,6/3,5-pentahydroxycyclohexanone ⇌ myo-inositol + NAD(+)  (intracellular)
   Genes: BAM5036_3592

4. 1D-myo-Inositol 4-phosphate phosphohydrolase, EC 3.1.3.25
   H2O + 1D-myo-inositol 4-phosphate(2-) ⇌ myo-inositol + phosphate  (intracellular)
   Genes: BAM5036_0165 or BAM5036_1390

5. 1D-myo-Inositol 1-phosphate phosphohydrolase, EC 3.1.3.25
   H2O + 1D-myo-inositol 1-phosphate(2-) ⇌ myo-inositol + phosphate  (intracellular)
   Genes: BAM5036_0165 or BAM5036_1390

6. 3-Oxopropanoate:NAD+ oxidoreductase (decarboxylating, CoA-acetylating), EC 1.2.1.-, 1.2.1.18, 1.2.1.27
   CoA + 3-oxopropanoate + NAD(+) ⇌ NADH(2-) + CO(2) + acetyl-CoA(4-)  (intracellular)
   Genes: BAM5036_3598

7. 3-Oxopropanoate:NADP+ oxidoreductase (decarboxylating, CoA-acetylating), EC 1.2.1.-, 1.2.1.18
   CO(2) + acetyl-CoA(4-) + NADPH ⇌ CoA + 3-oxopropanoate + NADP(+)  (intracellular)
   Genes: BAM5036_3598

8. D-chiro-inositol:NAD+ oxidoreductase, EC 1.1.1.18, 1.1.1.n6
   H(+) + NADH(2-) + 2D-2,3,5/4,6-pentahydroxycyclohexanone ⇌ 1D-chiro-inositol + NAD(+)  (intracellular)
   Genes: BAM5036_3592

9. myo-Inositol-hexakisphosphate 3-phosphohydrolase, EC 3.1.3.62, 3.1.3.8
   H2O + 1D-myo-inositol hexakisphosphate ⇌ 1D-myo-inositol 1,2,4,5,6-pentakisphosphate(10-) + phosphate  (intracellular)
   Genes: BAM5036_1897

10. 2,4,6/3,5-Pentahydroxycyclohexanone hydro-lyase, EC 4.2.1.44
   H(+) + 3D-3,5/4-trihydroxycyclohexane-1,2-dione + H2O ⇌ 2,4,6/3,5-pentahydroxycyclohexanone  (intracellular)
   Genes: BAM5036_3594

11. R09952, EC 5.3.99.-, 5.3.99.n1
   2,4,6/3,5-pentahydroxycyclohexanone ⇌ 2D-2,3,5/4,6-pentahydroxycyclohexanone  (intracellular)
   Genes: BAM5036_3590

12. 3D-(3,5/4)-Trihydroxycyclohexane-1,2-dione acylhydrolase (decyclizing), EC 3.7.1.-, 3.7.1.n2
   H(+) + 3D-3,5/4-trihydroxycyclohexane-1,2-dione + H2O ⇌ H(+) + 5-deoxy-D-glucuronate  (intracellular)
   Genes: BAM5036_3595

13. 5-Deoxy-glucuranate isomerase, EC 5.3.1.-, 5.3.1.n1
   5-dehydro-2-deoxy-D-gluconate ⇌ 5-deoxy-D-glucuronate  (intracellular)
   Genes: BAM5036_3597

14. ATP:5-dehydro-2-deoxy-D-gluconate 6-phosphotransferase, EC 2.7.1.92
   H(+) + 6-phosphonato-5-dehydro-2-deoxy-D-gluconate(3-) + ADP ⇌ 5-dehydro-2-deoxy-D-gluconate + ATP  (intracellular)
   Genes: BAM5036_3596

Genes: BAM5036_3042, BAM5036_3598, BAM5036_0165, BAM5036_1390, BAM5036_3592, BAM5036_1897, BAM5036_3594, BAM5036_3595, BAM5036_3597, BAM5036_3596, BAM5036_3590